A KEGG organism pathway
Organism: Limnohabitans sp. INBF002 (Prokaryotes > Bacteria > Betaproteobacteria > Limnohabitans)
The steps and any description are KEGG's general ones. This genome's genes are matched to them by orthology.
Only part of this genome's gene assignments is listed here.

Reactions
- Sulfate => Adenylyl sulfate. ATP + Sulfate <=> Diphosphate + Adenylyl sulfate (R00529, EC 2.7.7.4). Catalysed by sulfate adenylyltransferase subunit 1: cysN-2 (LINBF2_15300); sulfate adenylyltransferase subunit 2: cysD_1 (LINBF2_15290).
- Pyruvate + L-Aspartate 4-semialdehyde => (2S,4S)-4-Hydroxy-2,3,4,5-tetrahydrodipicolinate. L-Aspartate 4-semialdehyde + Pyruvate <=> (2S,4S)-4-Hydroxy-2,3,4,5-tetrahydrodipicolinate + H2O (R10147, EC 4.3.3.7). Catalysed by 4-hydroxy-tetrahydrodipicolinate synthase: dapA (LINBF2_11270).
- (2S,4S)-4-Hydroxy-2,3,4,5-tetrahydrodipicolinate => 2,3,4,5-Tetrahydrodipicolinate. 2,3,4,5-Tetrahydrodipicolinate + NAD+ + H2O <=> (2S,4S)-4-Hydroxy-2,3,4,5-tetrahydrodipicolinate + NADH + H+ (R04198, EC 1.17.1.8). Catalysed by 4-hydroxy-tetrahydrodipicolinate reductase: dapB (LINBF2_24040).
- (2S,4S)-4-Hydroxy-2,3,4,5-tetrahydrodipicolinate => 2,3,4,5-Tetrahydrodipicolinate. 2,3,4,5-Tetrahydrodipicolinate + NADP+ + H2O <=> (2S,4S)-4-Hydroxy-2,3,4,5-tetrahydrodipicolinate + NADPH + H+ (R04199, EC 1.17.1.8). Catalysed by 4-hydroxy-tetrahydrodipicolinate reductase: dapB.

Other genes on the map
- asd (LINBF2_05200): aspartate-semialdehyde dehydrogenase [K00133; EC 1.2.1.11]

This pathway is Monobactam biosynthesis - Limnohabitans sp. INBF002.
KEGG pathway limi00261
Class: Metabolism > Biosynthesis of other secondary metabolites
